One subsystem of Path2Models BMID000000140854, a genome-scale metabolic model of Geobacter bemidjiensis (strain Bem / ATCC BAA-1014 / DSM 16622): 1 reaction and 1 gene.
The model assigns no subsystems; reactions are grouped by the KEGG pathway of their KEGG reaction, so a group may be only a fragment of its pathway. Arrows are two-way because the pipeline did not curate directions.

- CoA + 3-oxo-3-phenylpropionyl-CoA <=> acetyl-CoA(4-) + benzoyl-CoA in the intracellular. R05506 (EC 2.3.1.-, 2.3.1.16), encoded by Gbem_2127.

Subsystem: Ethylbenzene degradation